# Inositol phosphate metabolism - Canis lupus dingo (dingo)
KEGG pathway clud00562
Organism: Canis lupus dingo (dingo) (Eukaryotes > Animals > Mammals > Carnivora)
Derived from the reference map by orthology, which does not show that the pathway is active here.
Class: Metabolism > Carbohydrate metabolism

Inositol phosphate metabolism, PI=> PIP2 => Ins(1,4,5)P3 => Ins(1,3,4,5)P4 (module M00130, complete in this genome):
1) 1-Phosphatidyl-D-myo-inositol => 1-Phosphatidyl-1D-myo-inositol 4-phosphate. ATP + 1-Phosphatidyl-D-myo-inositol <=> ADP + 1-Phosphatidyl-1D-myo-inositol 4-phosphate (R03361, EC 2.7.1.67). Catalysed by phosphatidylinositol 4-kinase A: PI4KA (112677016); phosphatidylinositol 4-kinase type 2: PI4K2B (112653373), PI4K2A (112672147); phosphatidylinositol 4-kinase B: PI4KB (112663970).
2) 1-Phosphatidyl-1D-myo-inositol 4-phosphate => 1-Phosphatidyl-D-myo-inositol 4,5-bisphosphate. ATP + 1-Phosphatidyl-1D-myo-inositol 4-phosphate <=> ADP + 1-Phosphatidyl-D-myo-inositol 4,5-bisphosphate (R03469, EC 2.7.1.68). Catalysed by 1-phosphatidylinositol-4-phosphate 5-kinase: PIP5K1B (112644758), PIP5K1A (112663971), PIP5K1C (112666280); phosphatidylinositol-4-phosphate 5-kinase-like protein 1: PIP5KL1 (112677253).
3) 1-Phosphatidyl-D-myo-inositol 4,5-bisphosphate => D-myo-Inositol 1,4,5-trisphosphate. 1-Phosphatidyl-D-myo-inositol 4,5-bisphosphate + H2O <=> D-myo-Inositol 1,4,5-trisphosphate + 1,2-Diacyl-sn-glycerol (R03435, EC 3.1.4.11). Catalysed by phosphatidylinositol phospholipase C, gamma-1: PLCG1 (112673956); phosphatidylinositol phospholipase C, delta: PLCD3 (112655569), PLCD4 (112656451), PLCD1 (112668762); phosphatidylinositol phospholipase C, beta: PLCB3 (112659377), PLCB4 (112673608), PLCB1 (112673609), PLCB2 (112676127); phosphatidylinositol phospholipase C, gamma-2: PLCG2 (112646723); phosphatidylinositol phospholipase C, epsilon: PLCE1 (112672092); phosphatidylinositol phospholipase C, zeta: PLCZ1 (112665456); phosphatidylinositol phospholipase C, eta: PLCH2 (112646970), PLCH1 (112652501).
4) D-myo-Inositol 1,4,5-trisphosphate => 1D-myo-Inositol 1,3,4,5-tetrakisphosphate. ATP + D-myo-Inositol 1,4,5-trisphosphate <=> ADP + 1D-myo-Inositol 1,3,4,5-tetrakisphosphate (R03433, EC 2.7.1.127). Catalysed by 1D-myo-inositol-triphosphate 3-kinase: ITPKC (112645446), ITPKB (112648802), ITPKA (112676086).

Inositol phosphate metabolism, Ins(1,3,4,5)P4 => Ins(1,3,4)P3 => myo-inositol (module M00131, complete in this genome):
1) 1D-myo-Inositol 1,3,4,5-tetrakisphosphate => 1D-myo-Inositol 1,3,4-trisphosphate. 1D-myo-Inositol 1,3,4,5-tetrakisphosphate + H2O <=> 1D-myo-Inositol 1,3,4-trisphosphate + Orthophosphate (R03430, EC 3.1.3.56). Catalysed by inositol polyphosphate 5-phosphatase INPP5A: INPP5A (112672530); inositol polyphosphate 5-phosphatase INPP5J/K: INPP5J (112676827), INPP5K (112677580).
2) 1D-myo-Inositol 1,3,4-trisphosphate => D-myo-Inositol 3,4-bisphosphate. 1D-myo-Inositol 1,3,4-trisphosphate + H2O <=> D-myo-Inositol 3,4-bisphosphate + Orthophosphate (R03427, EC 3.1.3.57). Catalysed by inositol polyphosphate 1-phosphatase: INPP1 (112656285).
3) D-myo-Inositol 3,4-bisphosphate => 1D-myo-Inositol 3-phosphate. D-myo-Inositol 3,4-bisphosphate + H2O <=> 1D-myo-Inositol 3-phosphate + Orthophosphate (R04372, EC 3.1.3.66). Catalysed by inositol polyphosphate-4-phosphatase: INPP4B (112669322), INPP4A (112670583).
4) 1D-myo-Inositol 3-phosphate => myo-Inositol. 1D-myo-Inositol 3-phosphate + H2O <=> myo-Inositol + Orthophosphate (R01187, EC 3.1.3.25). Catalysed by myo-inositol-1(or 4)-monophosphatase: IMPA2 (112648099), IMPA1 (112650662).

Inositol phosphate metabolism, Ins(1,3,4)P3 => phytate (module M00132, complete in this genome):
1) 1D-myo-Inositol 1,3,4-trisphosphate => 1D-myo-Inositol 1,3,4,6-tetrakisphosphate. ATP + 1D-myo-Inositol 1,3,4-trisphosphate <=> ADP + 1D-myo-Inositol 1,3,4,6-tetrakisphosphate (R03429, EC 2.7.1.159). Catalysed by inositol-1,3,4-trisphosphate 5/6-kinase / inositol-tetrakisphosphate 1-kinase: ITPK1 (112672682).
2) 1D-myo-Inositol 1,3,4,6-tetrakisphosphate => 1D-myo-Inositol 1,3,4,5,6-pentakisphosphate. ATP + 1D-myo-Inositol 1,3,4,6-tetrakisphosphate <=> ADP + 1D-myo-Inositol 1,3,4,5,6-pentakisphosphate (R03478, EC 2.7.1.140). Catalysed by inositol-polyphosphate multikinase: IPMK (112651444).
3) 1D-myo-Inositol 1,3,4,5,6-pentakisphosphate => Phytic acid. Phytic acid + ADP <=> 1D-myo-Inositol 1,3,4,5,6-pentakisphosphate + ATP (R05202, EC 2.7.1.158). Catalysed by inositol-pentakisphosphate 2-kinase: IPPK (112644909).

Further reactions:
- 1-Phosphatidyl-D-myo-inositol => Inositol 1-phosphate. 1-Phosphatidyl-D-myo-inositol + H2O <=> Inositol 1-phosphate + 1,2-Diacyl-sn-glycerol (R03332, EC 3.1.4.11). Catalysed by phosphatidylinositol phospholipase C, gamma-1: PLCG1; phosphatidylinositol phospholipase C, delta: PLCD3, PLCD4, PLCD1; phosphatidylinositol phospholipase C, beta: PLCB3, PLCB4, PLCB1, PLCB2; phosphatidylinositol phospholipase C, gamma-2: PLCG2; phosphatidylinositol phospholipase C, epsilon: PLCE1; phosphatidylinositol phospholipase C, zeta: PLCZ1; phosphatidylinositol phospholipase C, eta: PLCH2, PLCH1.
- Inositol 1-phosphate => myo-Inositol. Inositol 1-phosphate + H2O <=> myo-Inositol + Orthophosphate (R01185, EC 3.1.3.25). Catalysed by myo-inositol-1(or 4)-monophosphatase: IMPA2, IMPA1.
- 3-Oxopropanoate => Acetyl-CoA. 3-Oxopropanoate + CoA + NAD+ <=> Acetyl-CoA + CO2 + NADH + H+ (R00705, EC 1.2.1.18, 1.2.1.27). Catalysed by malonate-semialdehyde dehydrogenase (acetylating) / methylmalonate-semialdehyde dehydrogenase: ALDH6A1 (112657371).
- 3-Oxopropanoate => Acetyl-CoA. 3-Oxopropanoate + CoA + NADP+ <=> Acetyl-CoA + CO2 + NADPH + H+ (R00706, EC 1.2.1.18). Catalysed by malonate-semialdehyde dehydrogenase (acetylating) / methylmalonate-semialdehyde dehydrogenase: ALDH6A1.
- Glycerone phosphate => D-Glyceraldehyde 3-phosphate. D-Glyceraldehyde 3-phosphate <=> Glycerone phosphate (R01015, EC 5.3.1.1). Catalysed by triosephosphate isomerase (TIM): TPI1 (112675360).
- myo-Inositol => D-Glucuronate. myo-Inositol + Oxygen <=> D-Glucuronate + H2O (R01184, EC 1.13.99.1). Catalysed by inositol oxygenase: MIOX (112665580).
- myo-Inositol => 1-Phosphatidyl-D-myo-inositol. CDP-diacylglycerol + myo-Inositol <=> CMP + 1-Phosphatidyl-D-myo-inositol (R01802, EC 2.7.8.11). Catalysed by CDP-diacylglycerol--inositol 3-phosphatidyltransferase: CDIPT (112640064).
- 1-Phosphatidyl-D-myo-inositol => 1-Phosphatidyl-1D-myo-inositol 3-phosphate. ATP + 1-Phosphatidyl-D-myo-inositol <=> ADP + 1-Phosphatidyl-1D-myo-inositol 3-phosphate (R03362, EC 2.7.1.137, 2.7.1.154). Catalysed by phosphatidylinositol 3-kinase: PIK3C3 (112647820); phosphatidylinositol-4-phosphate 3-kinase: PIK3C2B (112643241), PIK3C2G (112665455), PIK3C2A (112667693).
- 1-Phosphatidyl-1D-myo-inositol 3-phosphate => 1-Phosphatidyl-D-myo-inositol. 1-Phosphatidyl-1D-myo-inositol 3-phosphate + H2O <=> 1-Phosphatidyl-D-myo-inositol + Orthophosphate (R03363, EC 3.1.3.64, 3.1.3.67). Catalysed by myotubularin: MTM1 (112668435); phosphatidylinositol-3,4,5-trisphosphate 3-phosphatase and dual-specificity protein phosphatase PTEN: PTEN (112656209).
- Phosphatidylinositol-3,4,5-trisphosphate => 1-Phosphatidyl-D-myo-inositol 4,5-bisphosphate. Phosphatidylinositol-3,4,5-trisphosphate + H2O <=> 1-Phosphatidyl-D-myo-inositol 4,5-bisphosphate + Orthophosphate (R04513, EC 3.1.3.67). Catalysed by phosphatidylinositol-3,4,5-trisphosphate 3-phosphatase and dual-specificity protein phosphatase PTEN: PTEN.
- 1-Phosphatidyl-D-myo-inositol 4,5-bisphosphate => 1-Phosphatidyl-1D-myo-inositol 4-phosphate. 1-Phosphatidyl-D-myo-inositol 4,5-bisphosphate + H2O <=> 1-Phosphatidyl-1D-myo-inositol 4-phosphate + Orthophosphate (R04404, EC 3.1.3.36). Catalysed by inositol polyphosphate 5-phosphatase INPP5B/F: INPP5B (112642365), OCRL (112649173); inositol polyphosphate 5-phosphatase INPP5E: INPP5E (112677437); synaptojanin: SYNJ2 (112644359), SYNJ1 (112661927).
- 1-Phosphatidyl-1D-myo-inositol 4-phosphate => 1-Phosphatidyl-1D-myo-inositol 3,4-bisphosphate. ATP + 1-Phosphatidyl-1D-myo-inositol 4-phosphate <=> ADP + 1-Phosphatidyl-1D-myo-inositol 3,4-bisphosphate (R05795, EC 2.7.1.154). Catalysed by phosphatidylinositol-4-phosphate 3-kinase: PIK3C2B, PIK3C2G, PIK3C2A.
- 1-Phosphatidyl-1D-myo-inositol 3,4-bisphosphate => 1-Phosphatidyl-1D-myo-inositol 3-phosphate. 1-Phosphatidyl-1D-myo-inositol 3,4-bisphosphate + H2O <=> 1-Phosphatidyl-1D-myo-inositol 3-phosphate + Orthophosphate (R07299, EC 3.1.3.66). Catalysed by inositol polyphosphate-4-phosphatase: INPP4B, INPP4A.
- 1-Phosphatidyl-1D-myo-inositol 3-phosphate => 1-Phosphatidyl-1D-myo-inositol 3,5-bisphosphate. ATP + 1-Phosphatidyl-1D-myo-inositol 3-phosphate <=> ADP + 1-Phosphatidyl-1D-myo-inositol 3,5-bisphosphate (R05802, EC 2.7.1.150). Catalysed by 1-phosphatidylinositol-3-phosphate 5-kinase: PIKFYVE (112656288).
- 1-Phosphatidyl-1D-myo-inositol 3,5-bisphosphate => 1-Phosphatidyl-1D-myo-inositol 5-phosphate. 1-Phosphatidyl-1D-myo-inositol 3,5-bisphosphate + H2O <=> 1-Phosphatidyl-1D-myo-inositol 5-phosphate + Orthophosphate (R10928, EC 3.1.3.95). Catalysed by myotubularin: MTM1; myotubularin-related protein 1/2: MTMR2 (112641970), MTMR1 (112668432); myotubularin-related protein 3/4: MTMR4 (112655483), MTMR3 (112676795); myotubularin-related protein 6/7/8: MTMR6 (112669519), MTMR7 (112674068); myotubularin-related protein 14: MTMR14 (112662145).
- 1-Phosphatidyl-1D-myo-inositol 5-phosphate => 1-Phosphatidyl-D-myo-inositol 4,5-bisphosphate. ATP + 1-Phosphatidyl-1D-myo-inositol 5-phosphate <=> ADP + 1-Phosphatidyl-D-myo-inositol 4,5-bisphosphate (R05803, EC 2.7.1.149). Catalysed by 1-phosphatidylinositol-5-phosphate 4-kinase: PIP4K2B (112655654), PIP4K2A (112670321), PIP4K2C (112677972).
- 1-Phosphatidyl-D-myo-inositol 4,5-bisphosphate => Phosphatidylinositol-3,4,5-trisphosphate. ATP + 1-Phosphatidyl-D-myo-inositol 4,5-bisphosphate <=> ADP + Phosphatidylinositol-3,4,5-trisphosphate (R04545, EC 2.7.1.153). Catalysed by phosphatidylinositol-4,5-bisphosphate 3-kinase catalytic subunit alpha/beta/delta: PIK3CD (112646871), PIK3CB (112661215), PIK3CA (112662621); phosphatidylinositol-4,5-bisphosphate 3-kinase catalytic subunit gamma: PIK3CG (112661375).
- Phosphatidylinositol-3,4,5-trisphosphate => 1-Phosphatidyl-1D-myo-inositol 3,4-bisphosphate. Phosphatidylinositol-3,4,5-trisphosphate + H2O <=> 1-Phosphatidyl-1D-myo-inositol 3,4-bisphosphate + Orthophosphate (R09827, EC 3.1.3.36, 3.1.3.86). Catalysed by inositol polyphosphate 5-phosphatase INPP5B/F: INPP5B, OCRL; phosphatidylinositol-3,4,5-trisphosphate 5-phosphatase 1: INPP5D (112669919); phosphatidylinositol-3,4,5-trisphosphate 5-phosphatase 2: INPPL1 (112667461); inositol polyphosphate 5-phosphatase INPP5E: INPP5E; synaptojanin: SYNJ2, SYNJ1.
- 1-Phosphatidyl-1D-myo-inositol 3,5-bisphosphate => 1-Phosphatidyl-1D-myo-inositol 3-phosphate. 1-Phosphatidyl-1D-myo-inositol 3,5-bisphosphate + H2O <=> 1-Phosphatidyl-1D-myo-inositol 3-phosphate + Orthophosphate (R12124, EC 3.1.3.-). Catalysed by phosphatidylinositol 3,5-bisphosphate 5-phosphatase: FIG4 (112658367).
- 1-Phosphatidyl-1D-myo-inositol 4-phosphate => 1-Phosphatidyl-D-myo-inositol. 1-Phosphatidyl-1D-myo-inositol 4-phosphate + H2O <=> 1-Phosphatidyl-D-myo-inositol + Orthophosphate (R11680, EC 3.1.3.-). Catalysed by phosphatidylinositol 4-phosphatase: SACM1L (112666817); phosphatidylinositol 4-phosphatase: INPP5F (112672426).
- D-myo-Inositol 1,4,5-trisphosphate => 1D-myo-Inositol 1,4-bisphosphate. D-myo-Inositol 1,4,5-trisphosphate + H2O <=> 1D-myo-Inositol 1,4-bisphosphate + Orthophosphate (R03394, EC 3.1.3.56). Catalysed by inositol polyphosphate 5-phosphatase INPP5A: INPP5A; inositol polyphosphate 5-phosphatase INPP5J/K: INPP5J, INPP5K.
- 1D-myo-Inositol 1,4-bisphosphate => myo-Inositol 4-phosphate. 1D-myo-Inositol 1,4-bisphosphate + H2O <=> myo-Inositol 4-phosphate + Orthophosphate (R03393, EC 3.1.3.57). Catalysed by inositol polyphosphate 1-phosphatase: INPP1.
- myo-Inositol 4-phosphate => myo-Inositol. myo-Inositol 4-phosphate + H2O <=> myo-Inositol + Orthophosphate (R01186, EC 3.1.3.25). Catalysed by myo-inositol-1(or 4)-monophosphatase: IMPA2, IMPA1.
- D-myo-Inositol 1,4,5-trisphosphate => 1D-myo-Inositol 1,4,5,6-tetrakisphosphate. ATP + D-myo-Inositol 1,4,5-trisphosphate <=> ADP + 1D-myo-Inositol 1,4,5,6-tetrakisphosphate (R05800, EC 2.7.1.151). Catalysed by inositol-polyphosphate multikinase: IPMK.
- 1D-myo-Inositol 1,4,5,6-tetrakisphosphate => 1D-myo-Inositol 1,3,4,5,6-pentakisphosphate. ATP + 1D-myo-Inositol 1,4,5,6-tetrakisphosphate <=> ADP + 1D-myo-Inositol 1,3,4,5,6-pentakisphosphate (R05801, EC 2.7.1.151). Catalysed by inositol-polyphosphate multikinase: IPMK.
- 1D-myo-Inositol 1,3,4,5-tetrakisphosphate => D-myo-Inositol 1,4,5-trisphosphate. 1D-myo-Inositol 1,3,4,5-tetrakisphosphate + H2O <=> D-myo-Inositol 1,4,5-trisphosphate + Orthophosphate (R03434, EC 3.1.3.62). Catalysed by multiple inositol-polyphosphate phosphatase / 2,3-bisphosphoglycerate 3-phosphatase: MINPP1 (112656191).
- 1D-myo-Inositol 1,3,4-trisphosphate => 1D-myo-Inositol 1,3,4,5-tetrakisphosphate. ATP + 1D-myo-Inositol 1,3,4-trisphosphate <=> ADP + 1D-myo-Inositol 1,3,4,5-tetrakisphosphate (R03428, EC 2.7.1.159). Catalysed by inositol-1,3,4-trisphosphate 5/6-kinase / inositol-tetrakisphosphate 1-kinase: ITPK1.
- Phytic acid => 1-Diphosinositol pentakisphosphate. ATP + Phytic acid <=> ADP + 1-Diphosinositol pentakisphosphate (R05799, EC 2.7.4.24). Catalysed by inositol-hexakisphosphate/diphosphoinositol-pentakisphosphate 1-kinase: PPIP5K2 (112653841), PPIP5K1 (112676037).
- 1-Diphosinositol pentakisphosphate => 1D-myo-Inositol 1,5-bis(diphosphate) 2,3,4,6-tetrakisphosphate. ATP + 1-Diphosinositol pentakisphosphate <=> ADP + 1D-myo-Inositol 1,5-bis(diphosphate) 2,3,4,6-tetrakisphosphate (R10548, EC 2.7.4.21). Catalysed by inositol-hexakisphosphate 5-kinase: IP6K3 (112641422), IP6K2 (112665754), IP6K1 (112665795).
- Phytic acid => 5-PP-InsP5. ATP + Phytic acid <=> ADP + 5-PP-InsP5 (R09087, EC 2.7.4.21). Catalysed by inositol-hexakisphosphate 5-kinase: IP6K3, IP6K2, IP6K1.
- 5-PP-InsP5 => 1D-myo-Inositol 1,5-bis(diphosphate) 2,3,4,6-tetrakisphosphate. ATP + 5-PP-InsP5 <=> ADP + 1D-myo-Inositol 1,5-bis(diphosphate) 2,3,4,6-tetrakisphosphate (R08964, EC 2.7.4.24). Catalysed by inositol-hexakisphosphate/diphosphoinositol-pentakisphosphate 1-kinase: PPIP5K2, PPIP5K1.
- D-myo-Inositol 1,3-bisphosphate => Inositol 1-phosphate. D-myo-Inositol 1,3-bisphosphate + H2O <=> Inositol 1-phosphate + Orthophosphate (R03330, EC 3.1.3.64). Catalysed by myotubularin: MTM1.
- 1D-myo-Inositol 3,4,5,6-tetrakisphosphate <=> 1D-myo-Inositol 1,3,4,5,6-pentakisphosphate. ATP + 1D-myo-Inositol 3,4,5,6-tetrakisphosphate <=> ADP + 1D-myo-Inositol 1,3,4,5,6-pentakisphosphate (R03479, EC 2.7.1.134). Catalysed by inositol-1,3,4-trisphosphate 5/6-kinase / inositol-tetrakisphosphate 1-kinase: ITPK1.
- D-Glucose 6-phosphate <=> 1D-myo-Inositol 3-phosphate (R07324, EC 5.5.1.4). Catalysed by myo-inositol-1-phosphate synthase: ISYNA1 (112666751).

Modules complete in this genome:
- Inositol phosphate metabolism, PI=> PIP2 => Ins(1,4,5)P3 => Ins(1,3,4,5)P4 (M00130)
- Inositol phosphate metabolism, Ins(1,3,4,5)P4 => Ins(1,3,4)P3 => myo-inositol (M00131)
- Inositol phosphate metabolism, Ins(1,3,4)P3 => phytate (M00132)
